AGORA2 Streptococcus agalactiae MRI Z1 213: Pentose and glucuronate interconversions
Organism: Streptococcus agalactiae MRI Z1 213
20 reactions and 26 genes.

1. D-Arabinonate hydro-lyase (ABNTHL)
   D-Arabinonate <-> 2-Dehydro-3-deoxy-D-xylonate + H2O  (cytosol)
   Genes: WP_001270883.1

2. L-arabinitol:NADP oxidoreductase (ABTOXy), EC 1.1.1.21
   L-arabinitol + NADP+ <-> L-arabinose + H+ + NADPH  (cytosol)
   Genes: SAG0161_RS117845

3. L-arabinose isomerase (ARAI), EC 5.3.1.4
   L-arabinose <-> L-Ribulose  (cytosol)
   Genes: WP_001294263.1 or SAG0161_RS116385 or SAG0161_RS115265

4. 2-deoxy-D-gluconate 3-dehydrogenase (DOGDH)
   2-Deoxy-D-gluconate + NAD+ <-> 3-Dehydro-2-deoxy-D-gluconate + H+ + NADH  (cytosol)
   Genes: SAG0161_RS115860

5. GDP-L-galactose phosphorylase (GDPGALP)
   phosphate + GDP-L-galactose <-> D-galactopyranose 1-phosphate + GDP + H+  (cytosol)
   Genes: QOR44_RS06580 [WP_001238954.1]

6. D-Gluconate:NAD+ 5-oxidoreductase (GLCNOR)
   D-gluconate + NAD+ <-> 5-Dehydro-D-gluconate + H+ + NADH  (cytosol)
   Genes: WP_000139168.1

7. D-Galactono-1,4-lactone hydroxyacylhydrolase (GLHAH)
   gamma-D-Galactonolactone + H2O <-> D-Galactonate + H+  (cytosol)
   Genes: WP_000240200.1

8. ATP:D-galacturonate 1-phosphotransferase (GLRNTPT)
   ATP + D-Galacturonate <-> ADP + D-Galacturonate 1-phosphate  (cytosol)
   Genes: udk [WP_001227823.1]

9. glucuronate isomerase (D-glucuronate) (GUI1), EC 5.3.1.12
   D-glucuronate <-> D-Fructuronate  (cytosol)
   Genes: WP_000143786.1 or SAG0161_RS120090

10. Mannonate oxidoreductase (MANAO), EC 1.1.1.57
   D-Mannonate + NAD+ <-> D-Fructuronate + H+ + NADH  (cytosol)
   Genes: SAG0161_RS120100

11. glucuronate isomerase (D-galacturonate) (GUI2), EC 5.3.1.12
   D-Galacturonate <-> D-Tagaturonate  (cytosol)
   Genes: SAG0161_RS120090 or WP_000143786.1

12. D-mannonate hydrolyase (MNNH), EC 4.2.1.8
   D-Mannonate -> 2-Dehydro-3-deoxy-D-gluconate + H2O  (cytosol)
   Genes: WP_000426044.1 or SAG0161_RS120095

13. 2-dehydro-3-deoxygluconokinase (DDGLK), EC 2.7.1.178, 2.7.1.45
   2-Dehydro-3-deoxy-D-gluconate + ATP -> 2-Dehydro-3-deoxy-D-gluconate 6-phosphate + ADP + H+  (cytosol)
   Genes: (SAG0161_RS115870 or SAG0161_RS120070) or SAG0161_RS121285

14. 2-deoxy-D-gluconate 3-dehydrogenase (DGC3D2)
   2-Dehydro-3-deoxy-D-gluconate + NAD+ <-> 2,5-Diketo-3-deoxy-D-gluconate + H+ + NADH  (cytosol)
   Genes: SAG0161_RS115860

15. L-ribulose-5-phosphate 3-epimerase (RB5PE), EC 5.1.3.22, 5.-.-.-
   L-Ribulose 5-phosphate <-> L-Xylulose 5-phosphate  (cytosol)
   Genes: 1154876.3.2231_38.peg

16. L-ribulose-phosphate 4-epimerase (RBP4E), EC 5.1.3.4
   L-Ribulose 5-phosphate <-> D-xylulose 5-phosphate(2-)  (cytosol)
   Genes: SAG0161_RS113575 or WP_001129977.1

17. Rhamnulose-1-phosphate aldolase (xylulose-1-phosphate) (RMPA2), EC 4.1.2.19
   L-Xylulose 1-phosphate -> Dihydroxyacetone phosphate + glycolaldehyde  (cytosol)
   Genes: SAG0161_RS113520

18. UDP galactose:undecaprenyl-phosphate galactose phosphotransferase (UCPGPT)
   Undecaprenyl phosphate + UDP-D-galactose(2-) <-> alpha-D-Galactosyl-diphosphoundecaprenol + UMP  (cytosol)
   Genes: SAG0161_RS123255 or SAG0161_RS122770

19. UDP-glucose 4,6-hydro-lyase (UDP-4-dehydro-6-deoxy-D-glucose-forming) (UDPG46HL)
   UDPglucose <-> H2O + UDP-4-dehydro-6-deoxy-D-glucose  (cytosol)
   Genes: SAG0161_RS120095 or WP_000426044.1

20. xylose isomerase (XYLI1), EC 5.3.1.5
   aldehydo-D-xylose <-> D-xylulose  (cytosol)
   Genes: SAG0161_RS118150 or QOR44_RS02235 [WP_000148892.1]

Genes: WP_001270883.1, SAG0161_RS117845, WP_001294263.1, SAG0161_RS116385, SAG0161_RS115265, SAG0161_RS115870, SAG0161_RS120070, SAG0161_RS121285, SAG0161_RS115860, QOR44_RS06580, WP_000139168.1, WP_000240200.1, udk, WP_000143786.1, SAG0161_RS120090, SAG0161_RS120100, WP_000426044.1, SAG0161_RS120095, 1154876.3.2231_38.peg, SAG0161_RS113575, WP_001129977.1, SAG0161_RS113520, SAG0161_RS123255, SAG0161_RS122770, SAG0161_RS118150, QOR44_RS02235